Cardiolipin Biosynthesis CL(a-13:0/14:0/18:0/i-18:0) (SMP0309347)

Organism: Mus musculus
Category: Metabolite Pathway / Metabolic

Description
Cardiolipin (CL) is an important component of the inner mitochondrial membrane where it constitutes about 20% of the total lipid composition. It is essential for the optimal function of numerous enzymes that are involved in mitochondrial energy metabolism (Wikipedia). Cardiolipin biosynthesis occurs mainly in the mitochondria, but there also exists an alternative synthesis route for CDP-diacylglycerol that takes place in the endoplasmic reticulum. This second route may supplement this pathway. All membrane-localized enzymes are coloured dark green in the image. First, dihydroxyacetone phosphate (or glycerone phosphate) from glycolysis is used by the cytosolic enzyme glycerol-3-phosphate dehydrogenase [NAD(+)] to synthesize sn-glycerol 3-phosphate. Second, the mitochondrial outer membrane enzyme glycerol-3-phosphate acyltransferase esterifies an acyl-group to the sn-1 position of sn-glycerol 3-phosphate to form 1-acyl-sn-glycerol 3-phosphate (lysophosphatidic acid or LPA). Third, the enzyme 1-acyl-sn-glycerol-3-phosphate acyltransferase converts LPA into phosphatidic acid (PA or 1,2-diacyl-sn-glycerol 3-phosphate) by esterifying an acyl-group to the sn-2 position of the glycerol backbone. PA is then transferred to the inner mitochondrial membrane to continue cardiolipin synthesis. Fourth, magnesium-dependent phosphatidate cytidylyltransferase catalyzes the conversion of PA into CDP-diacylglycerol. Fifth, CDP-diacylglycerol--glycerol-3-phosphate 3-phosphatidyltransferase synthesizes phosphatidylglycerophosphate (PGP). Sixth, phosphatidylglycerophosphatase and protein-tyrosine phosphatase dephosphorylates PGP to form phosphatidylglycerol (PG). Last, cardiolipin synthase catalyzes the synthesis of cardiolipin by transferring a phosphatidyl group from a second CDP-diacylglycerol to PG. It requires a divalent metal cation cofactor.

Reactions among these elements
1. Dihydroxyacetone phosphate + NADH => Glycerol 3-phosphate + NAD; catalyst: Glycerol-3-phosphate dehydrogenase [NAD(+)], cytoplasmic (Gpd1)
2. Anteisotridecanoyl-CoA + Glycerol 3-phosphate => Coenzyme A + LysoPA(a-13:0/0:0); catalyst: Glycerol-3-phosphate acyltransferase

Proteins
Glycerol-3-phosphate dehydrogenase [NAD(+)], cytoplasmic (Gpd1, P13707); Glycerol-3-phosphate dehydrogenase [NAD(+)], cytoplasmic (Gpd1, Q5DTS5); 1-Acyl-sn-glycerol-3-phosphate acyltransferase epsilon (Agpat5, Q9D1E8); 1-acyl-sn-glycerol-3-phosphate acyltransferase epsilon (Agpat5, Q8CGN6); Phosphatidate cytidylyltransferase 2 (Cds2, Q99L43); Phosphatidate cytidylyltransferase 2 (Cds2, Q6NSU1); CDP-diacylglycerol--glycerol-3-phosphate 3-phosphatidyltransferase, mitochondrial (Pgs1, Q8BHF7); CDP-diacylglycerol--glycerol-3-phosphate 3-phosphatidyltransferase, mitochondrial (Pgs1, Q8R4R7); Phosphatidylglycerophosphatase and protein-tyrosine phosphatase 1 (Ptpmt1, Q66GT5); Phosphatidylglycerophosphatase and protein-tyrosine phosphatase 1 (Ptpmt1, Q9D622); Glycerol-3-phosphate acyltransferase; Cardiolipin synthase

Genes in the diagram
Gpam, Crls1

Metabolites
Anteisotridecanoyl-CoA; Coenzyme A; Cytidine monophosphate; Cytidine triphosphate; Dihydroxyacetone phosphate; Glycerol 3-phosphate; Hydrogen Ion; LysoPA(a-13:0/0:0); NAD; NADH; PG(16:0/16:0); Phosphate; Pyrophosphate; Tetradecanoyl-CoA ; Water

References
PMID 3027100, PMID 3755721, PMID 3015943, PMID 1721057, PMID 16682971, PMID 16141072